247156.8 (emmamglass/ProbioticsAndWomensHealth): Geraniol degradation
Organism: Nocardia farcinica IFM 10152
8 reactions and 30 genes.
The model file names no subsystems; reactions are grouped by the subsystem or pathway that their identifiers have in BiGG, VMH, KEGG or MetaCyc, so a group may be only a fragment of its pathway.
Gene identifiers with a prefix, such as mhas:MHAS_03071, appear to be sequence matches in KEGG and can belong to other species.

1. rxn07876, EC 1.2.1.-
   (R)-(+)-Citronellal + H2O + NAD <-> Citronellate + NADH + 2 H+  (cytosol)
   Genes: mhas:MHAS_03071 or pcay:FRD00_10230 or nfa:NFA_2150

2. rxn07885, EC 1.2.1.-
   (S)-(-)-Citronellal + H2O + NAD <-> NADH + 2 H+ + Citronellate  (cytosol)
   Genes: mhas:MHAS_03071 or pcay:FRD00_10230 or nfa:NFA_2150

3. citronellyl-CoA ligase, EC 6.2.1.-
   ATP + CoA + Citronellate -> Citronellyl-CoA + PPi + AMP + H+  (cytosol)
   Genes: saln:SALB1_1781 or aber:BSR55_18995

4. 3-hydroxy-5-methylhex-4-enoyl-CoA hydro-lyase, EC 4.2.1.-, 4.2.1.17
   (2E)-5-Methylhexa-2,4-dienoyl-CoA + H2O <-> 3-Hydroxy-5-methylhex-4-enoyl-CoA  (cytosol)
   Genes: nfa:NFA_6740 or nfa:NFA_42890 or nfa:NFA_10390 or aym:YM304_42780 or nfa:NFA_33800 or nfr:ERS450000_03402 or nfa:NFA_53270 or mcht:MCHIJ_42380 or nfa:NFA_54440 or nfa:NFA_3830 or nfa:NFA_10410 or nfa:NFA_5280 or nfa:NFA_32360 or nfa:NFA_4820 or nfa:NFA_2860 or amq:AMETH_1832 or nfa:NFA_5100

5. 3-hydroxy-5-methylhex-4-enoyl-CoA:NAD+ oxidoreductase, EC 1.1.1.35
   NAD + 3-Hydroxy-5-methylhex-4-enoyl-CoA <-> 5-Methyl-3-oxo-4-hexenoyl-CoA + NADH + H+  (cytosol)
   Genes: nfa:NFA_2860

6. 3-methylcrotonyl-CoA:acetyl-CoA C-acyltransferase, EC 2.3.1.-, 2.3.1.16
   5-Methyl-3-oxo-4-hexenoyl-CoA + CoA <-> Acetyl-CoA + Dimethylacryloyl-CoA  (cytosol)
   Genes: nfa:NFA_20950 or nfa:NFA_46060 or nfa:NFA_43320 or rhb:NY08_2146 or cef:CE0673 or nfa:NFA_55420 or nfa:NFA_35170

7. 7-methyl-3-oxo-6-octenoyl-CoA:acetyl-CoA C-acyltransferase, EC 2.3.1.-, 2.3.1.16
   7-Methyl-3-oxo-6-octenoyl-CoA + CoA <-> 5-Methylhex-4-enoyl-CoA + Acetyl-CoA  (cytosol)
   Genes: nfa:NFA_20950 or nfa:NFA_46060 or nfa:NFA_43320 or rhb:NY08_2146 or cef:CE0673 or nfa:NFA_55420 or nfa:NFA_35170

8. 3-Hydroxy-3-(4-Methylpent-3-En-1-Yl)Glutaryl-Coa Acetate-Lyase (7-Methyl-3-Oxooct-6-Enoyl-Coa-Forming), EC 4.1.3.26, 4.1.3.4
   3-Hydroxy-3-(4-methylpent-3-en-1-yl)glutaryl-CoA <-> 7-Methyl-3-oxo-6-octenoyl-CoA + Acetate  (cytosol)
   Genes: nfa:NFA_46700